Lactobacillus jensenii SJ-7A-US (Tjmoutinho/Lactobacillus): Fatty Acid Degradation
Organism: Lactobacillus jensenii
3 reactions and 4 genes.
The model file names no subsystems; reactions are grouped by the subsystem or pathway that their identifiers have in BiGG, VMH, KEGG or MetaCyc, so a group may be only a fragment of its pathway.

1. (S)-3-Hydroxybutanoyl-CoA:NAD+ oxidoreductase (rxn01451_c), EC 1.1.1.211, 1.1.1.35
   NAD + (S)-3-Hydroxybutyryl-CoA <-> NADH + H+ + Acetoacetyl-CoA  (cytosol)
   Genes: 575607_._3_._peg_._1382 or 575607_._3_._peg_._1382

2. Acetyl-CoA:acetyl-CoA C-acetyltransferase (rxn00178_c), EC 2.3.1.9
   2 Acetyl-CoA <-> CoA + Acetoacetyl-CoA  (cytosol)
   Genes: 575607_._3_._peg_._382 or 575607_._3_._peg_._382

3. primary_alcohol:NAD+ oxidoreductase (rxn05871_c), EC 1.1.1.1, 1.1.1.71
   NAD + 1-Alcohol <-> NADH + H+ + RCHO  (cytosol)
   Genes: 575607_._3_._peg_._1581 or 575607_._3_._peg_._529

Genes: 575607_._3_._peg_._1382, 575607_._3_._peg_._382, 575607_._3_._peg_._1581, 575607_._3_._peg_._529